Organism: Achromobacter xylosoxidans A8
Category: Metabolic
Propagated by homology from PW002042

Description
Diacetylchitobiose (also known as N,N'-diacetylchitobiose and chitobiose) is a sole source of carbon for E.coli. PTS system mannitol-specific EIICBA component facilitates the imports of diacetylchitobiose as well as the phosphorylation to diacetylchitobiose 6'-phosphate. Later on, diacetylchitobiose 6'-phosphate is hydrolyzed to N-monoacetylchitobiose 6'-phosphate, which also produce acetic acid. N-monoacetylchitobiose 6'-phosphate undergoes further hydrolyzation to form N-Acetyl-D-Glucosamine 6-Phosphate and glucosamine by monoacetylchitobiose-6-phosphate hydrolase.

Pathway: Chitobiose Degradation (PW685869)